Pathway: Glyoxylate and dicarboxylate metabolism - Burkholderia pseudomallei MSHR346
KEGG pathway bpr00630
Organism: Burkholderia pseudomallei MSHR346 (Prokaryotes > Bacteria > Betaproteobacteria > Burkholderia)
Projected from a reference pathway through KEGG orthologs, so not all of it need apply to this organism.
Class: Metabolism > Carbohydrate metabolism

Glyoxylate cycle (module M00012, complete in this genome):
1. Acetyl-CoA + Oxaloacetate <=> Citrate. Citrate + CoA <=> Acetyl-CoA + H2O + Oxaloacetate (R00351, EC 2.3.3.1, 2.3.3.5). Catalysed by citrate synthase: GBP346_A0868, gltA (GBP346_B1747); 2-methylcitrate synthase: GBP346_B2963.
2. Citrate <=> cis-Aconitate. Citrate <=> cis-Aconitate + H2O (R01325, EC 4.2.1.3). Catalysed by aconitate hydratase A / 2-methylisocitrate dehydratase: acnA (GBP346_B1758).
3. cis-Aconitate <=> Isocitrate. Isocitrate <=> cis-Aconitate + H2O (R01900, EC 4.2.1.3). Catalysed by aconitate hydratase A / 2-methylisocitrate dehydratase: acnA.
4. Isocitrate => Glyoxylate. Isocitrate <=> Succinate + Glyoxylate (R00479, EC 4.1.3.1). Catalysed by isocitrate/methylisocitrate lyase: aceA (GBP346_A2594).
5. Acetyl-CoA + Glyoxylate <=> (S)-Malate. (S)-Malate + CoA <=> Acetyl-CoA + H2O + Glyoxylate (R00472, EC 2.3.3.9). Catalysed by malate synthase: aceB (GBP346_A2599).
6. (S)-Malate <=> Oxaloacetate. (S)-Malate + NAD+ <=> Oxaloacetate + NADH + H+ (R00342, EC 1.1.1.37). Catalysed by malate dehydrogenase: GBP346_B1754.

Further reactions:
  Acetyl-CoA => Acetoacetyl-CoA. 2 Acetyl-CoA <=> CoA + Acetoacetyl-CoA (R00238, EC 2.3.1.9). Catalysed by acetyl-CoA C-acetyltransferase: GBP346_A0323, GBP346_A2268, GBP346_A2273, GBP346_A4261.
  Acetoacetyl-CoA => (R)-3-Hydroxybutanoyl-CoA. (R)-3-Hydroxybutanoyl-CoA + NADP+ <=> Acetoacetyl-CoA + NADPH + H+ (R01977, EC 1.1.1.36). Catalysed by acetoacetyl-CoA reductase: phbB (GBP346_A2272), GBP346_B2040.
  2-Phosphoglycolate => Glycolate. 2-Phosphoglycolate + H2O <=> Glycolate + Orthophosphate (R01334, EC 3.1.3.18). Catalysed by phosphoglycolate phosphatase: GBP346_A2981, gph_2 (GBP346_A3729).
  Glycolate + Oxygen <=> Glyoxylate + Hydrogen peroxide (R00475, EC 1.1.3.15). Catalysed by glycolate dehydrogenase FAD-linked subunit: GBP346_A3474; glycolate dehydrogenase FAD-binding subunit: glcE (GBP346_A3475); glycolate dehydrogenase iron-sulfur subunit: GBP346_A3476.
  Hydrogen peroxide => Oxygen. 2 Hydrogen peroxide <=> Oxygen + 2 H2O (R00009, EC 1.11.1.6). Catalysed by catalase: GBP346_A4274, GBP346_B0706, GBP346_B2473.
  Glyoxylate + L-Glutamate => 2-Oxoglutarate + Glycine. Glycine + 2-Oxoglutarate <=> Glyoxylate + L-Glutamate (R00372, EC 2.6.1.-). Catalysed by 2-aminoadipate transaminase: GBP346_A1182, GBP346_B1404.
  Glyoxylate => Glycine. L-Alanine + Glyoxylate <=> Pyruvate + Glycine (R00369, EC 2.6.1.-). Catalysed by 2-aminoadipate transaminase: GBP346_A1182, GBP346_B1404.
  Glycine => L-Serine. 5,10-Methylenetetrahydrofolate + Glycine + H2O <=> Tetrahydrofolate + L-Serine (R00945, EC 2.1.2.1). Catalysed by glycine hydroxymethyltransferase: glyA_1 (GBP346_A3374), glyA_2 (GBP346_B0015).
  Hydroxypyruvate => D-Glycerate. D-Glycerate + NAD+ <=> Hydroxypyruvate + NADH + H+ (R01388, EC 1.1.1.81). Catalysed by glyoxylate/hydroxypyruvate/2-ketogluconate reductase: GBP346_A2224, GBP346_A2991; glyoxylate/hydroxypyruvate reductase: GBP346_A0273.
  Hydroxypyruvate => D-Glycerate. D-Glycerate + NADP+ <=> Hydroxypyruvate + NADPH + H+ (R01392, EC 1.1.1.79, 1.1.1.81). Catalysed by glyoxylate/hydroxypyruvate/2-ketogluconate reductase: GBP346_A2224, GBP346_A2991; glyoxylate/hydroxypyruvate reductase: GBP346_A0273.
  Glycine => Ammonia. Glycine + Tetrahydrofolate + NAD+ <=> 5,10-Methylenetetrahydrofolate + Ammonia + CO2 + NADH + H+ (R01221, EC 1.4.1.27). Catalysed by glycine cleavage system P protein (glycine dehydrogenase): gcvP (GBP346_A4101); dihydrolipoyl dehydrogenase: lpdA_1 (GBP346_A1795), lpdA_2 (GBP346_A2790), lpdA_3 (GBP346_B2551); glycine cleavage system T protein (aminomethyltransferase): gcvT (GBP346_A4098); glycine cleavage system H protein: gcvH (GBP346_A4099).
  Glyoxylate => 2-Hydroxy-3-oxopropanoate. 2 Glyoxylate <=> 2-Hydroxy-3-oxopropanoate + CO2 (R00013, EC 4.1.1.47). Catalysed by tartronate-semialdehyde synthase: gcl (GBP346_A2370).
  Oxalate => Formate. Oxalate <=> Formate + CO2 (R00522, EC 4.1.1.2). Catalysed by oxalate decarboxylase: GBP346_B0663.
  Formate <=> CO2. Formate + NAD+ <=> H+ + CO2 + NADH (R00519, EC 1.17.1.9). Catalysed by formate dehydrogenase major subunit: GBP346_A3101, GBP346_B1678, GBP346_B1679; formate dehydrogenase iron-sulfur subunit: GBP346_A3100, fdxH (GBP346_B1677); formate dehydrogenase subunit delta: GBP346_A3102; formate dehydrogenase subunit gamma: GBP346_A3099, GBP346_B1676.
  Glycolate <=> Glyoxylate. Glycolate + NADP+ <=> Glyoxylate + NADPH + H+ (R00465, EC 1.1.1.79). Catalysed by glyoxylate/hydroxypyruvate/2-ketogluconate reductase: GBP346_A2224, GBP346_A2991; glyoxylate/hydroxypyruvate reductase: GBP346_A0273.
  Glycolate => Glyoxylate. Glycolate + Acceptor <=> Glyoxylate + Reduced acceptor (R00476, EC 1.1.99.14). Catalysed by glycolate dehydrogenase FAD-linked subunit: GBP346_A3474; glycolate dehydrogenase FAD-binding subunit: glcE; glycolate dehydrogenase iron-sulfur subunit: GBP346_A3476.
  L-Glutamate => L-Glutamine. ATP + L-Glutamate + Ammonia <=> ADP + Orthophosphate + L-Glutamine (R00253, EC 6.3.1.2). Catalysed by glutamine synthetase: glnA (GBP346_A2814), GBP346_A2835, GBP346_B3310.
  Hydroxypyruvate <=> 2-Hydroxy-3-oxopropanoate (R01394, EC 5.3.1.22). Catalysed by hydroxypyruvate isomerase: hyi (GBP346_A2371).
  D-Glycerate <=> 2-Hydroxy-3-oxopropanoate. D-Glycerate + NAD+ <=> 2-Hydroxy-3-oxopropanoate + NADH + H+ (R01745, EC 1.1.1.60). Catalysed by 2-hydroxy-3-oxopropionate reductase: GBP346_A2372.
  D-Glycerate <=> 2-Hydroxy-3-oxopropanoate. D-Glycerate + NADP+ <=> 2-Hydroxy-3-oxopropanoate + NADPH + H+ (R01747, EC 1.1.1.60). Catalysed by 2-hydroxy-3-oxopropionate reductase: GBP346_A2372.
  D-Glycerate => 2-Phospho-D-glycerate. D-Glycerate + ATP <=> 2-Phospho-D-glycerate + ADP (R08572, EC 2.7.1.165). Catalysed by glycerate 2-kinase: GBP346_A2439, GBP346_B2837.
  Acetate => Acetyl-CoA. ATP + Acetate + CoA <=> AMP + Diphosphate + Acetyl-CoA (R00235, EC 6.2.1.1). Catalysed by acetyl-CoA synthetase: GBP346_A1545, GBP346_B0108, acsA (GBP346_B3202).
  4-Hydroxy-2-oxoglutarate <=> Pyruvate + Glyoxylate (R00470, EC 4.1.3.42). Catalysed by 2-dehydro-3-deoxyphosphogluconate aldolase / (4S)-4-hydroxy-2-oxoglutarate aldolase: GBP346_A3586.
  N-Formylderivatives => Formate. N-Formyl-L-glutamate + H2O <=> Formate + L-Glutamate (R00525, EC 3.5.1.68). Catalysed by N-formylglutamate deformylase: hutG (GBP346_A2838).
  N-Formylderivatives => Formate. 10-Formyltetrahydrofolate + H2O <=> Formate + Tetrahydrofolate (R00944, EC 3.5.1.10). Catalysed by formyltetrahydrofolate deformylase: purU_1 (GBP346_A0518), purU_2 (GBP346_B0026).
  N-Formylderivatives => Formate. L-Formylkynurenine + H2O <=> Formate + L-Kynurenine (R01959, EC 3.5.1.9). Catalysed by arylformamidase: kynB (GBP346_A0821).
  meso-Tartaric acid <=> 2-Hydroxy-3-oxosuccinate. meso-Tartaric acid + NAD+ <=> 2-Hydroxy-3-oxosuccinate + NADH + H+ (R02545, EC 1.1.1.93). Catalysed by tartrate dehydrogenase/decarboxylase / D-malate dehydrogenase: GBP346_B2684.
  (R,R)-Tartaric acid <=> 2-Hydroxy-3-oxosuccinate. (R,R)-Tartaric acid + NAD+ <=> 2-Hydroxy-3-oxosuccinate + NADH + H+ (R06180, EC 1.1.1.93). Catalysed by tartrate dehydrogenase/decarboxylase / D-malate dehydrogenase: GBP346_B2684.

Modules complete in this genome:
  Glyoxylate cycle (M00012)
  Glycine cleavage system (M00621)
